Glycolysis / Gluconeogenesis in Clostridioides difficile R20291
Subsystem of Clostridium difficile R20291 (csbl/Jenior_CdifficileGENRE_2021), a genome-scale metabolic model of Clostridioides difficile R20291. It holds 6 reactions and 6 genes.
The model file names no subsystems; reactions are grouped by the subsystem or pathway that their identifiers have in BiGG, VMH, KEGG or MetaCyc, so a group may be only a fragment of its pathway.

1. D-glyceraldehyde-3-phosphate aldose-ketose-isomerase, EC 5.3.1.1
   Glyceraldehyde3-phosphate ⇌ Glycerone-phosphate  (cytosol)
   Genes: 645463.3.peg.3217

2. 2-phospho-D-glycerate hydro-lyase (phosphoenolpyruvate-forming), EC 4.2.1.11
   2-Phospho-D-glycerate ⇌ H2O + Phosphoenolpyruvate  (cytosol)
   Genes: 645463.3.peg.3215

3. ATP:pyruvate 2-O-phosphotransferase, EC 2.7.1.40
   ADP + Phosphoenolpyruvate + H+ → ATP + Pyruvate  (cytosol)
   Genes: 645463.3.peg.3413

4. alpha-D-Glucose 1-phosphate 1,6-phosphomutase, EC 5.4.2.2, 5.4.2.5
   Glucose-1-phosphate ⇌ D-glucose-6-phosphate  (cytosol)
   Genes: 645463.3.peg.2244 or 645463.3.peg.3144

5. alpha-D-Glucose 6-phosphate ketol-isomerase, EC 5.1.3.15, 5.3.1.9
   D-glucose-6-phosphate ⇌ beta-D-Glucose 6-phosphate  (cytosol)
   Genes: 645463.3.peg.3339

6. beta-D-Glucose 6-phosphate ketol-isomerase, EC 5.3.1.9
   beta-D-Glucose 6-phosphate ⇌ D-fructose-6-phosphate  (cytosol)
   Genes: 645463.3.peg.3339

Genes: 645463.3.peg.3413, 645463.3.peg.3339, 645463.3.peg.3217, 645463.3.peg.3215, 645463.3.peg.2244, 645463.3.peg.3144